487521.10 (emmamglass/ProbioticsAndWomensHealth): Monoterpenoid biosynthesis
Organism: Mycobacterium intracellulare ATCC 13950
6 reactions and 14 genes.
The model file names no subsystems; reactions are grouped by the subsystem or pathway that their identifiers have in BiGG, VMH, KEGG or MetaCyc, so a group may be only a fragment of its pathway.
The model names genes by KEGG entries, such as mfj:MFLOJ_46150. These are probably homologs, not this organism's own genes.

1. (+)-trans-carveol: NAD+ oxidoreductase (rxn04134_c), EC 1.1.1.275
   (+)-trans-Carveol + NAD <=> Carvol + NADH + H+  (cytosol)
   Genes: mfj:MFLOJ_46150 or fal:FRAAL2525 or mgi:Mflv_2430 or mgro:FZ046_24550 or mnv:MNVI_09910 or rer:RER_04360 or mao:MAP4_3152 or fre:Franean1_4489 or mxe:MYXE_10650 or mmi:MMAR_4754 or mfj:MFLOJ_57020

2. Carveol Dehydrogenase (rxn19263_c), EC 1.1.1.243
   (-)-trans-Carveol + NADP <=> NADPH + H+ + Carvol  (cytosol)
   Genes: rop:ROP_46670

3. (+)-linalool,NADH:oxygen oxidoreductase (8-hydroxylating) (rxn16760_c), EC 1.14.13.151
   (+)-Linalool + NADH + O2 + H+ => (E)-3,7-Dimethylocta-1,6-diene-3,8-diol + H2O + NAD  (cytosol)
   Genes: sur:STAUR_6105 or pla:Plav_0029

4. 8-hydroxylinalool,NADH:oxygen 8-oxidoreductase (rxn16762_c), EC 1.14.13.-, 1.14.13.151
   NADH + O2 + H+ + (E)-3,7-Dimethylocta-1,6-diene-3,8-diol => (2E)-6-hydroxy-2,6-dimethylocta-2,7-dienal + 2 H2O + NAD  (cytosol)
   Genes: sur:STAUR_6105 or pla:Plav_0029

5. (-)-linalool,NADH:oxygen oxidoreductase (8-hydroxylating) (rxn16761_c), EC 1.14.13.151
   (-)-3,7-dimethyl-1,6-octadien-3-ol + NADH + O2 + H+ => H2O + NAD + (E)-3,7-Dimethylocta-1,6-diene-3,8-diol  (cytosol)
   Genes: sur:STAUR_6105 or pla:Plav_0029

6. Geranyl-Diphosphate Diphosphate-Lyase [Cyclizing, (-)-Endo-Fenchol-Forming] (rxn01467_c), EC 4.2.3.10
   H2O + Geranyldiphosphate <=> Fenchyl alcohol + PPi + H+  (cytosol)